One subsystem of AGORA2 Campylobacter coli LMG 9854, a genome-scale metabolic model of Campylobacter coli LMG 9854, version 2.01: 3 reactions and 3 genes.

- 6,7-dihydrobiopterin + proton + Nicotinamide adenine dinucleotide - reduced => Nicotinamide adenine dinucleotide + 5,6,7,8-tetrahydrobiopterin in the cytosol. 6, 7-Dihydropteridine Reductase (EC 1.5.1.34), encoded by CCO75_RS04105 or CCO75_RS04110.
- GTP + Water => 7,8-dihydroneopterin 3-triphosphate(4-) + Formate + proton in the cytosol. GTP Cyclohydrolase I (EC 3.5.4.16), encoded by 887302.3.1396_1.peg.
- 6,7-dihydrobiopterin + proton + Nicotinamide adenine dinucleotide phosphate - reduced => Nicotinamide adenine dinucleotide phosphate + 5,6,7,8-tetrahydrobiopterin in the cytosol. NADPH:6, 7-Dihydropteridine Oxidoreductase Ec:1.5.1.34, encoded by CCO75_RS04110 or CCO75_RS04105.

Subsystem: Tetrahydrobiopterin metabolism